# Cardiolipin Biosynthesis CL(10:0/11:0/i-15:0/25:0) (SMP0176322, PW178014)

Organism: Homo sapiens
Category: Metabolic

## Summary
Cardiolipin (CL) is an important component of the inner mitochondrial membrane where it constitutes about 20% of the total lipid composition. It is essential for the optimal function of numerous enzymes that are involved in mitochondrial energy metabolism (Wikipedia). Cardiolipin biosynthesis occurs mainly in the mitochondria, but there also exists an alternative synthesis route for CDP-diacylglycerol that takes place in the endoplasmic reticulum. This second route may supplement this pathway. All membrane-localized enzymes are coloured dark green in the image. First, dihydroxyacetone phosphate (or glycerone phosphate) from glycolysis is used by the cytosolic enzyme glycerol-3-phosphate dehydrogenase [NAD(+)] to synthesize sn-glycerol 3-phosphate. Second, the mitochondrial outer membrane enzyme glycerol-3-phosphate acyltransferase esterifies an acyl-group to the sn-1 position of sn-glycerol 3-phosphate to form 1-acyl-sn-glycerol 3-phosphate (lysophosphatidic acid or LPA). Third, the enzyme 1-acyl-sn-glycerol-3-phosphate acyltransferase converts LPA into phosphatidic acid (PA or 1,2-diacyl-sn-glycerol 3-phosphate) by esterifying an acyl-group to the sn-2 position of the glycerol backbone. PA is then transferred to the inner mitochondrial membrane to continue cardiolipin synthesis. Fourth, magnesium-dependent phosphatidate cytidylyltransferase catalyzes the conversion of PA into CDP-diacylglycerol. Fifth, CDP-diacylglycerol--glycerol-3-phosphate 3-phosphatidyltransferase synthesizes phosphatidylglycerophosphate (PGP). Sixth, phosphatidylglycerophosphatase and protein-tyrosine phosphatase dephosphorylates PGP to form phosphatidylglycerol (PG). Last, cardiolipin synthase catalyzes the synthesis of cardiolipin by transferring a phosphatidyl group from a second CDP-diacylglycerol to PG. It requires a divalent metal cation cofactor.

## Proteins
Glycerol-3-phosphate dehydrogenase [NAD(+)], cytoplasmic (GPD1, P21695); 1-Acyl-sn-glycerol-3-phosphate acyltransferase epsilon (AGPAT5, Q9NUQ2); Phosphatidate cytidylyltransferase 2 (CDS2, O95674); CDP-diacylglycerol--glycerol-3-phosphate 3-phosphatidyltransferase, mitochondrial (PGS1, Q32NB8); Phosphatidylglycerophosphatase and protein-tyrosine phosphatase 1 (PTPMT1, Q8WUK0); Cardiolipin synthase (CRLS1, Q9UJA2); Glycerol-3-phosphate acyltransferase

## Genes in the diagram
GPAM

## Metabolites
Coenzyme A; Cytidine monophosphate; Cytidine triphosphate; Decanoyl-CoA; Dihydroxyacetone phosphate; Glycerol 3-phosphate; Hydrogen Ion; LysoPA(10:0/0:0); NAD; NADH; PG(16:0/16:0); Phosphate; Pyrophosphate; Undecanoyl-CoA; Water

## Reactions among these elements
1. Dihydroxyacetone phosphate + NADH => Glycerol 3-phosphate + NAD; enzyme: Glycerol-3-phosphate dehydrogenase [NAD(+)], cytoplasmic (GPD1)
2. Decanoyl-CoA + Glycerol 3-phosphate => Coenzyme A + LysoPA(10:0/0:0); enzyme: Glycerol-3-phosphate acyltransferase (GPAM), glycerol-3-phosphate acyltransferase

## References
PMID 16678169, PMID 21173190, PMID 22409430, PMID 18238778, PMID 16460752, PMID 24549054, PMID 7772607, PMID 14702039, PMID 17974005